Cardiolipin Biosynthesis CL(a-13:0/i-14:0/a-15:0/22:0) (SMP0559544)

Organism: Bos taurus
Category: Metabolite Pathway / Metabolic
Propagated by homology from SMP0388756

Description:
Cardiolipin (CL) is an important component of the inner mitochondrial membrane where it constitutes about 20% of the total lipid composition. It is essential for the optimal function of numerous enzymes that are involved in mitochondrial energy metabolism (Wikipedia). Cardiolipin biosynthesis occurs mainly in the mitochondria, but there also exists an alternative synthesis route for CDP-diacylglycerol that takes place in the endoplasmic reticulum. This second route may supplement this pathway. All membrane-localized enzymes are coloured dark green in the image. First, dihydroxyacetone phosphate (or glycerone phosphate) from glycolysis is used by the cytosolic enzyme glycerol-3-phosphate dehydrogenase [NAD(+)] to synthesize sn-glycerol 3-phosphate. Second, the mitochondrial outer membrane enzyme glycerol-3-phosphate acyltransferase esterifies an acyl-group to the sn-1 position of sn-glycerol 3-phosphate to form 1-acyl-sn-glycerol 3-phosphate (lysophosphatidic acid or LPA). Third, the enzyme 1-acyl-sn-glycerol-3-phosphate acyltransferase converts LPA into phosphatidic acid (PA or 1,2-diacyl-sn-glycerol 3-phosphate) by esterifying an acyl-group to the sn-2 position of the glycerol backbone. PA is then transferred to the inner mitochondrial membrane to continue cardiolipin synthesis. Fourth, magnesium-dependent phosphatidate cytidylyltransferase catalyzes the conversion of PA into CDP-diacylglycerol. Fifth, CDP-diacylglycerol--glycerol-3-phosphate 3-phosphatidyltransferase synthesizes phosphatidylglycerophosphate (PGP). Sixth, phosphatidylglycerophosphatase and protein-tyrosine phosphatase dephosphorylates PGP to form phosphatidylglycerol (PG). Last, cardiolipin synthase catalyzes the synthesis of cardiolipin by transferring a phosphatidyl group from a second CDP-diacylglycerol to PG. It requires a divalent metal cation cofactor.

Reactions among these elements:
1. Dihydroxyacetone phosphate + NADH => Glycerol 3-phosphate + NAD; enzyme: Glycerol-3-phosphate dehydrogenase [NAD(+)], cytoplasmic (GPD1)
2. Anteisotridecanoyl-CoA + Glycerol 3-phosphate => Coenzyme A + LysoPA(a-13:0/0:0); enzyme: Glycerol-3-phosphate acyltransferase
3. LysoPA(a-13:0/0:0) + Isotetradecanoyl-CoA => PA(a-13:0/i-14:0) + Coenzyme A; enzyme: 1-Acyl-sn-glycerol-3-phosphate acyltransferase epsilon
4. Cytidine triphosphate + PA(a-13:0/i-14:0) => Pyrophosphate + CDP-DG(a-13:0/i-14:0); enzyme: Phosphatidate cytidylyltransferase 2
5. CDP-DG(a-13:0/i-14:0) + Glycerol 3-phosphate => PGP(a-13:0/i-14:0) + Cytidine monophosphate; enzyme: CDP-diacylglycerol--glycerol-3-phosphate 3-phosphatidyltransferase, mitochondrial

Proteins:
Glycerol-3-phosphate dehydrogenase [NAD(+)], cytoplasmic (GPD1, Q5EA88); Glycerol-3-phosphate dehydrogenase [NAD(+)], cytoplasmic (GPD1, Q2HJE6); Phosphatidate cytidylyltransferase 2 (CDS2, A0JNC1); CDP-diacylglycerol--glycerol-3-phosphate 3-phosphatidyltransferase, mitochondrial (PGS1, Q2KJ28); Glycerol-3-phosphate acyltransferase; 1-Acyl-sn-glycerol-3-phosphate acyltransferase epsilon; Phosphatidylglycerophosphatase and protein-tyrosine phosphatase 1; Cardiolipin synthase

Genes in the diagram:
GPAM, AGPAT4, PTPMT1, CRLS1

Metabolites:
Anteisotridecanoyl-CoA; CDP-DG(a-13:0/i-14:0); Coenzyme A; Cytidine monophosphate; Cytidine triphosphate; Dihydroxyacetone phosphate; Glycerol 3-phosphate; Hydrogen Ion; Isotetradecanoyl-CoA; LysoPA(a-13:0/0:0); NAD; NADH; PA(a-13:0/i-14:0); PG(16:0/16:0); PGP(a-13:0/i-14:0); Phosphate; Pyrophosphate; Water

References:
PMID 16305752, PMID 16276094, PMID 19393038